One subsystem of Path2Models BMID000000142438, a genome-scale metabolic model of Streptococcus intermedius (strain JTH08): 17 reactions and 16 genes.
The model assigns no subsystems; reactions are grouped by the KEGG pathway of their KEGG reaction, so a group may be only a fragment of its pathway. Arrows are two-way because the pipeline did not curate directions.

- D-fructofuranose 1,6-bisphosphate(4-) <=> D-glyceraldehyde 3-phosphate + glycerone phosphate in the intracellular. D-fructose-1,6-bisphosphate D-glyceraldehyde-3-phosphate-lyase (glycerone-phosphate-forming) (EC 4.1.2.13), encoded by SCIM_0325. KEGG R01068, R01070.
- H(+) + NADH(2-) + 3-phosphonato-D-glyceroyl phosphate(4-) <=> D-glyceraldehyde 3-phosphate + NAD(+) + phosphate in the intracellular. D-glyceraldehyde-3-phosphate:NAD+ oxidoreductase (phosphorylating) (EC 1.2.1.12, 1.2.1.13, 1.2.1.59), encoded by SCIM_0156. KEGG R01061.
- glycerone phosphate <=> D-glyceraldehyde 3-phosphate in the intracellular. D-glyceraldehyde-3-phosphate aldose-ketose-isomerase (EC 5.3.1.1), encoded by SCIM_0605 or SCIM_1699. KEGG R01015.
- sedoheptulose 7-phosphate(2-) + D-glyceraldehyde 3-phosphate <=> D-xylulose 5-phosphate(2-) + D-ribose 5-phosphate in the intracellular. Sedoheptulose-7-phosphate:D-glyceraldehyde-3-phosphate glycolaldehyde transferase (EC 2.2.1.1), encoded by SCIM_1479. KEGG R01641.
- D-ribulose 5-phosphate(2-) <=> D-ribose 5-phosphate in the intracellular. D-ribose-5-phosphate aldose-ketose-isomerase (EC 5.3.1.20, 5.3.1.6), encoded by SCIM_0609. KEGG R01056.
- D-xylulose 5-phosphate(2-) <=> D-ribulose 5-phosphate(2-) in the intracellular. D-Ribulose-5-phosphate 3-epimerase (EC 5.1.3.1), encoded by SCIM_0146. KEGG R01529.
- D-xylulose 5-phosphate(2-) + D-erythrose 4-phosphate(2-) <=> D-glyceraldehyde 3-phosphate + beta-D-fructofuranose 6-phosphate(2-) in the intracellular. D-Fructose 6-phosphate:D-glyceraldehyde-3-phosphate glycolaldehyde transferase (EC 2.2.1.1), encoded by SCIM_1479. KEGG R01067, R01830.
- H(+) + 3-phosphonato-D-glyceroyl phosphate(4-) + NADPH <=> NADP(+) + D-glyceraldehyde 3-phosphate + phosphate in the intracellular. D-glyceraldehyde-3-phosphate:NADP+ oxidoreductase (phosphorylating) (EC 1.2.1.13, 1.2.1.59), encoded by SCIM_0156. KEGG R01063.
- H2O + D-fructofuranose 1,6-bisphosphate(4-) <=> beta-D-fructofuranose 6-phosphate(2-) + phosphate in the intracellular. D-Fructose-1,6-bisphosphate 1-phosphohydrolase (EC 3.1.3.11), encoded by SCIM_0688 or SCIM_1064. KEGG R00762, R04780.
- NAD(+) + (S)-malate <=> NADH(2-) + CO(2) + pyruvate in the intracellular. (S)-malate:NAD+ oxidoreductase (decarboxylating) (EC 1.1.1.38, 1.1.1.39, 1.1.1.40, 4.1.1.3), encoded by SCIM_1365. KEGG R00214.
- CO(2) + ADP + phosphoenolpyruvate <=> ATP + oxaloacetate in the intracellular. ATP:oxaloacetate carboxy-lyase (transphosphorylating;phosphoenolpyruvate-forming) (EC 4.1.1.49), encoded by SCIM_0418 or SCIM_0601. KEGG R00341.
- H(+) + oxaloacetate + phosphate <=> CO(2) + H2O + phosphoenolpyruvate in the intracellular. phosphate:oxaloacetate carboxy-lyase (adding phosphate;phosphoenolpyruvate-forming) (EC 4.1.1.31), encoded by SCIM_0601 or SCIM_0418. KEGG R00345.
- pyruvate + ATP + phosphate <=> H(+) + diphosphate(3-) + AMP + phosphoenolpyruvate in the intracellular. ATP:pyruvate,phosphate phosphotransferase (EC 2.7.9.1), encoded by SCIM_0685. KEGG R00206.
- oxaloacetate + L-glutamate <=> 2-oxoglutarate + L-aspartate(1-) in the intracellular. L-Aspartate:2-oxoglutarate aminotransferase (EC 2.6.1.1), encoded by SCIM_1285. KEGG R00355.
- pyruvate + L-glutamate <=> 2-oxoglutarate + L-alanine zwitterion in the intracellular. L-Alanine:2-oxoglutarate aminotransferase (EC 2.6.1.2), encoded by SCIM_1285 or SCIM_0931. KEGG R00258.
- D-erythrose 4-phosphate(2-) + glycerone phosphate <=> sedoheptulose 1,7-bisphosphate(4-) in the intracellular. Sedoheptulose 1,7-bisphosphate D-glyceraldehyde-3-phosphate-lyase (EC 4.1.2.-, 4.1.2.13), encoded by SCIM_0325. KEGG R01829.
- 3-phosphonato-D-glyceroyl phosphate(4-) + ADP <=> 3-phospho-D-glycerate + ATP in the intracellular. ATP:3-phospho-D-glycerate 1-phosphotransferase (EC 2.7.2.3), encoded by SCIM_1504. KEGG R01512.

Genes: SCIM_0325, SCIM_0156, SCIM_0605, SCIM_1699, SCIM_0688, SCIM_1064, SCIM_1504, SCIM_0418, SCIM_0601, SCIM_1479, SCIM_0609, SCIM_0146, SCIM_1285, SCIM_0931, SCIM_0685, SCIM_1365

Subsystem: Carbon fixation in photosynthetic organisms